Glycolysis / Gluconeogenesis in Leadbettera azotonutricia ZAS-9
Subsystem of KBase model GCF_000214355.1, a genome-scale metabolic model of Leadbettera azotonutricia ZAS-9. It holds 17 reactions and 20 genes.
The model file names no subsystems; reactions are grouped by the subsystem or pathway that their identifiers have in BiGG, VMH, KEGG or MetaCyc, so a group may be only a fragment of its pathway.

1. ATP:pyruvate 2-O-phosphotransferase (rxn00148_c0), EC 2.7.1.40
   ATP + Pyruvate ⇌ ADP + Phosphoenolpyruvate + H+  (cytosol)
   Genes: TREAZ_RS11240

2. 2-phospho-D-glycerate hydro-lyase (phosphoenolpyruvate-forming) (rxn00459_c0), EC 4.2.1.11
   2-Phospho-D-glycerate ⇌ H2O + Phosphoenolpyruvate  (cytosol)
   Genes: TREAZ_RS14625

3. D-Glyceraldehyde-3-phosphate:NAD+ oxidoreductase(phosphorylating) (rxn00781_c0), EC 1.2.1.12, 1.2.1.59
   NAD + Phosphate + Glyceraldehyde3-phosphate ⇌ NADH + H+ + 1,3-Bisphospho-D-glycerate  (cytosol)
   Genes: TREAZ_RS12250

4. ATP:3-phospho-D-glycerate 1-phosphotransferase (rxn01100_c0), EC 2.7.2.3
   ATP + 3-Phosphoglycerate ⇌ ADP + 1,3-Bisphospho-D-glycerate  (cytosol)
   Genes: TREAZ_RS12245

5. GTP:oxaloacetate carboxy-lyase (adding GTP;phosphoenolpyruvate-forming) (rxn00305_c0), EC 4.1.1.32
   Oxaloacetate + GTP → CO2 + GDP + Phosphoenolpyruvate  (cytosol)
   Genes: TREAZ_RS04795

6. glycogen synthase (ADPGlc) (rxn08615_c0), EC 2.4.1.21
   ADPglucose + glycogen(n-1) ⇌ ADP + Glycogen  (cytosol)
   Genes: TREAZ_RS11290

7. 2-Phospho-D-glycerate 2,3-phosphomutase (rxn01106_c0), EC 5.4.2.1, 5.4.2.11, 5.4.2.12
   2-Phospho-D-glycerate ⇌ 3-Phosphoglycerate  (cytosol)
   Genes: TREAZ_RS06160

8. Ethanol:NAD+ oxidoreductase (rxn00543_c0), EC 1.1.1.1, 1.1.1.71
   NAD + Ethanol ⇌ NADH + H+ + Acetaldehyde  (cytosol)
   Genes: TREAZ_RS10970 and TREAZ_RS15760 and TREAZ_RS01590

9. Acetaldehyde:NAD+ oxidoreductase (rxn00506_c0), EC 1.2.1.3, 1.2.1.5
   H2O + NAD + Acetaldehyde → NADH + Acetate + 2 H+  (cytosol)
   Genes: TREAZ_RS15805

10. Acetate:CoA ligase (AMP-forming) (rxn00175_c0), EC 6.2.1.1
   ATP + CoA + Acetate ⇌ PPi + AMP + Acetyl-CoA + H+  (cytosol)
   Genes: TREAZ_RS16370 and TREAZ_RS13285

11. acetyl-CoA:enzyme N6-(dihydrolipoyl)lysine S-acetyltransferase (rxn01871_c0), EC 2.3.1.12
   Acetyl-CoA + Dihydrolipoamide ⇌ CoA + S-Acetyldihydrolipoamide  (cytosol)
   Genes: TREAZ_RS11990

12. alpha-D-Glucose 6-phosphate ketol-isomerase (rxn01977_c0), EC 5.1.3.15, 5.3.1.9
   D-glucose-6-phosphate ⇌ beta-D-Glucose 6-phosphate  (cytosol)
   Genes: TREAZ_RS06400

13. beta-D-Glucose 6-phosphate ketol-isomerase (rxn02380_c0), EC 5.3.1.9
   beta-D-Glucose 6-phosphate ⇌ D-fructose-6-phosphate  (cytosol)
   Genes: TREAZ_RS06400

14. ATP:beta-D-glucose 6-phosphotransferase (rxn01169_c0), EC 2.7.1.1, 2.7.1.2
   ATP + beta-D-Glucose ⇌ ADP + H+ + beta-D-Glucose 6-phosphate  (cytosol)
   Genes: TREAZ_RS05745

15. pyruvate:thiamin diphosphate acetaldehydetransferase (decarboxylating) (rxn00011_c0), EC 1.2.4.1, 2.2.1.6, 4.1.1.1
   Pyruvate + TPP + H+ → CO2 + 2-Hydroxyethyl-ThPP  (cytosol)
   Genes: TREAZ_RS13895 and TREAZ_RS13925 and TREAZ_RS10975

16. D-glucose 1-epimerase (rxn01171_c0), EC 5.1.3.3
   D-Glucose ⇌ beta-D-Glucose  (cytosol)
   Genes: TREAZ_RS10480

17. alpha-D-Glucose 1-phosphate 1,6-phosphomutase (rxn00704_c0), EC 5.4.2.2, 5.4.2.5
   D-glucose-6-phosphate → Glucose-1-phosphate  (cytosol)